Generated by homology with MetaCyc database (JunGeng/Microbiota-D3): factor 430 biosynthesis
Organism: an organism or community that the file does not name
3 reactions and 1 gene.

reaction | equation | compartment | EC | gene rule | PMID
uroporphyrinogen-III C-methyltransferase;uroporphyrin-III (C2)-methyltransferase;S-adenosyl-L-methionine:uroporphyrinogen-III C-methyltransferase;uroporphyrinogen-III (C2)-methyltransferase | S-Adenosyl-L-methionine + uroporphyrinogen-III -> S-adenosyl-L-homocysteine + precorrin-1 + H+ | system | - | YP_007824836.1 | -
uroporphyrinogen-III (C7)-methyltransferase;uroporphyrin-III (C7)-methyltransferase;precorrin-1 C-methyltransferase;S-adenosyl-L-methionine:precorrin-1 C-methyltransferase | precorrin-1 + S-Adenosyl-L-methionine -> S-adenosyl-L-homocysteine + precorrin-2 | system | - | YP_007824836.1 | -
precorrin-2 dehydrogenase | precorrin-2 + NAD+ -> NADH + 2 H+ + sirohydrochlorin | system | 1.3.1.76 | YP_007824836.1 | -